One subsystem of AGORA2 Blautia nov ERR2230130, a genome-scale metabolic model of Blautia nov ERR2230130, version 2.01: 13 reactions and 17 genes.

- S-Adenosyl-L-homocysteine + H2O ⇌ Adenosine + L-homocysteine in the cytosol. Adenosylhomocysteinase (EC 3.3.1.1), encoded by ERR2230130.contigs.RAST.CDS.550.
- O-Acetyl-L-homoserine + Reduced thioredoxin + thiosulfate(2-) ⇌ Acetate + H+ + L-homocysteine + Sulfite + Oxidized thioredoxin in the cytosol. O-Acetyl-L-homoserine acetate-lyase (EC 2.5.1.49), encoded by ERR2230130.contigs.RAST.CDS.383 or ERR2230130.contigs.RAST.CDS.1080 or ERR2230130.contigs.RAST.CDS.71.
- O-Acetyl-L-serine + Reduced thioredoxin + thiosulfate(2-) ⇌ Acetate + L-cysteine + H+ + Sulfite + Oxidized thioredoxin in the cytosol. cysteine synthase (Thiosulfate) (EC 2.5.1.47), encoded by ERR2230130.contigs.RAST.CDS.2381.
- 5-Methyltetrahydrofolate + L-homocysteine ⇌ H+ + L-methionine + 5,6,7,8-Tetrahydrofolate in the cytosol. 5-MethyltetrahydrofolateL-homocysteine S-methyltransferase (EC 2.1.1.13), encoded by ERR2230130.contigs.RAST.CDS.1030 or ERR2230130.contigs.RAST.CDS.2038 or ERR2230130.contigs.RAST.CDS.1905 or ERR2230130.contigs.RAST.CDS.1904.
- ATP + H2O + L-methionine → S-Adenosyl-L-methionine + phosphate + Diphosphate in the cytosol. Methionine Adenosyltransferase (EC 2.5.1.6), encoded by ERR2230130.contigs.RAST.CDS.257.
- S-Adenosyl-L-homocysteine + H2O ⇌ Adenine + S-Ribosyl-L-homocysteine in the cytosol. S-adenosylhomocysteine nucleosidase reversible (EC 3.2.2.9), encoded by (ERR2230130.contigs.RAST.CDS.3167 or ERR2230130.contigs.RAST.CDS.2995) and (ERR2230130.contigs.RAST.CDS.2995 or ERR2230130.contigs.RAST.CDS.3167).
- S-Ribosyl-L-homocysteine → 4,5-dihydroxy-2,3-pentanedione + L-homocysteine in the cytosol. S-ribosylhomocysteine cleavage enzyme (EC 4.4.1.21), encoded by ERR2230130.contigs.RAST.CDS.787.
- O-Acetyl-L-homoserine + Hydrogen sulfide → Acetate + H+ + L-homocysteine in the cytosol. O-acetylhomoserine (thiol)-lyase (EC 2.5.1.49), encoded by ERR2230130.contigs.RAST.CDS.383 or ERR2230130.contigs.RAST.CDS.1080 or ERR2230130.contigs.RAST.CDS.71.
- L-homoserine + Succinyl-CoA → CoA + O-Succinyl-L-homoserine in the cytosol. homoserine O-succinyltransferase (EC 2.3.1.46), encoded by ERR2230130.contigs.RAST.CDS.2039.
- Hydrogen sulfide + O-Succinyl-L-homoserine → H+ + L-homocysteine + Succinate in the cytosol. O-succinylhomoserine lyase (H2S), irreversible (EC 4.2.99.9), encoded by ERR2230130.contigs.RAST.CDS.383 or ERR2230130.contigs.RAST.CDS.71 or ERR2230130.contigs.RAST.CDS.1080.
- Acetyl-CoA + L-serine → O-Acetyl-L-serine + CoA in the cytosol. Serine acetyltransferase (EC 2.3.1.30), encoded by ERR2230130.contigs.RAST.CDS.554.
- O-Acetyl-L-serine + Hydrogen sulfide → Acetate + L-cysteine + H+ in the cytosol. cysteine synthase (EC 2.5.1.47), encoded by ERR2230130.contigs.RAST.CDS.2381.
- L-serine → Ammonium + Pyruvate in the cytosol. L-Serine Ammonia-Lyase Ec:4.3.1.17, encoded by ERR2230130.contigs.RAST.CDS.3481 and ERR2230130.contigs.RAST.CDS.3480.

Genes: ERR2230130.contigs.RAST.CDS.550, ERR2230130.contigs.RAST.CDS.3167, ERR2230130.contigs.RAST.CDS.2995, ERR2230130.contigs.RAST.CDS.383, ERR2230130.contigs.RAST.CDS.1080, ERR2230130.contigs.RAST.CDS.71, ERR2230130.contigs.RAST.CDS.2381, ERR2230130.contigs.RAST.CDS.2039, ERR2230130.contigs.RAST.CDS.257, ERR2230130.contigs.RAST.CDS.1030, ERR2230130.contigs.RAST.CDS.2038, ERR2230130.contigs.RAST.CDS.1905, ERR2230130.contigs.RAST.CDS.1904, ERR2230130.contigs.RAST.CDS.787, ERR2230130.contigs.RAST.CDS.554, ERR2230130.contigs.RAST.CDS.3481, ERR2230130.contigs.RAST.CDS.3480

Subsystem: Methionine and cysteine metabolism